TETRAHYDROBIOPTERIN METABOLISM in an organism or community that the file does not name
Subsystem of reduced_model_S11 (LewisLabUCSD/iCHO3K), a genome-scale metabolic model of an organism or community that the file does not name. It holds 12 reactions and 6 genes.

- proton + nicotinamide adenine dinucleotide - reduced + 6,7-dihydrobiopterin => nicotinamide adenine dinucleotide + tetrahydrobiopterin in the cytosol. 6,7-dihydropteridine reductase (EC 1.5.1.34), encoded by Qdpr.
- proton + nicotinamide adenine dinucleotide phosphate - reduced + 6,7-dihydrobiopterin <=> nicotinamide adenine dinucleotide phosphate + tetrahydrobiopterin in the cytosol. NADPH:6,7-dihydropteridine oxidoreductase Folate biosynthesis EC:1.5.1.34, encoded by Qdpr.
- h2o + gtp c10h12n5o14p3 => proton + formate + 2-amino-4-hydroxy-6-(erythro-1,2,3-trihydroxypropyl)dihydropteridine triphosphate in the cytosol. GTP cyclohydrolase I (EC 3.5.4.16), encoded by Gch1.
- 2-amino-4-hydroxy-6-(erythro-1,2,3-trihydroxypropyl)dihydropteridine triphosphate => inorganic triphosphate + 6-pyruvoyl-5,6,7,8-tetrahydropterin in the cytosol. 6-pyruvoyltetrahydropterin synthase (EC 4.2.3.12), encoded by Pts.
- 2 proton + 2 nicotinamide adenine dinucleotide phosphate - reduced + 6-pyruvoyl-5,6,7,8-tetrahydropterin => 2 nicotinamide adenine dinucleotide phosphate + tetrahydrobiopterin in the cytosol. sepiapterin reductase (EC 1.1.1.153), encoded by Spr.
- 4 proton + h2o + 2-amino-4-hydroxy-6-(erythro-1,2,3-trihydroxypropyl)dihydropteridine triphosphate <=> 2,5-diamino-6-(5-triphosphoryl-3,4-trihydroxy-2-oxopentyl)- amino-4-oxopyrimidine in the cytosol. 2-Amino-4-hydroxy-6-(erythro-1,2,3-trihydroxypropyl) dihydropteridine triphosphate 7,8-8,9-dihydrolase Folate biosynthesis EC:3.5.4.16, encoded by Gch1.
- 2,5-diaminopyrimidine nucleoside triphosphate <=> 2,5-diamino-6-(5-triphosphoryl-3,4-trihydroxy-2-oxopentyl)- amino-4-oxopyrimidine in the cytosol. 2,5-diaminopyrimidine nucleoside triphosphate mutase EC:3.5.4.16, encoded by Gch1.
- h2o + gtp c10h12n5o14p3 => proton + formate + 7,8-dihydroneopterin 3'-triphosphate(4-) in the nucleus. GTP cyclohydrolase I, nuclear (EC 3.5.4.16), encoded by Gch1.
- 7,8-dihydroneopterin 3'-triphosphate(4-) => triphosphate(4-) + 6-pyruvoyl-5,6,7,8-tetrahydropterin in the nucleus. 6-pyruvoyltetrahydropterin synthase, nuclear (EC 4.2.3.12), encoded by Pts.
- 2 proton + 2 nadph(-4) + 6-pyruvoyl-5,6,7,8-tetrahydropterin => 2 nadp(-3) + tetrahydrobiopterin in the nucleus. sepiapterin reductase, nuclear (EC 1.1.1.153), encoded by Spr.
- tetrahydrobiopterin-4a-carbinolamine <=> h2o + 7,8-dihydrobiopterin in the cytosol. RE0830, encoded by Pcbd1 or Pcbd2.
- 4 proton + h2o + gtp c10h12n5o14p3 => formamidopyrimidine nucleoside triphosphate in the cytosol. GTP 7,8-8,9-dihydrolase (EC 3.5.4.16), encoded by Gch1.

Genes: Qdpr, Gch1, Pts, Pcbd1, Pcbd2, Spr